Glycerolipid metabolism in Clostridioides difficile
Subsystem of 1496.897 (emmamglass/PATHGENN), a genome-scale metabolic model of Clostridioides difficile. It holds 8 reactions and 14 genes.
The model file names no subsystems; reactions are grouped by the subsystem or pathway that their identifiers have in BiGG, VMH, KEGG or MetaCyc, so a group may be only a fragment of its pathway.
The model names genes by KEGG entries, such as sals:SLNWT_5536. These are probably homologs, not this organism's own genes.

1. Acyl-Coa:1,2-Diacyl-Sn-Glycerol O-Acyltransferase (rxn06145_c), EC 2.3.1.20
   Triglyceride + CoA ⇌ 1,2-Diacyl-sn-glycerol + Acyl-CoA  (cytosol)
   Genes: sals:SLNWT_5536

2. UDPglucose:1,2-diacylglycerol 3-D-glucosyltransferase (rxn06219_c), EC 2.4.1.157, 2.4.1.336
   UDP-glucose + 1,2-Diacyl-sn-glycerol ⇌ Glcbeta1->3acyl2Gro + UDP  (cytosol)
   Genes: mpz:Marpi_0366 or tnr:Thena_0183 or cdf:CD630_00190 or tur:AT726_09390 or cdf:CD630_13440

3. Diglucosyl diacylglycerol synthase (rxn06671_c), EC 2.4.1.-, 2.4.1.315
   UDP-glucose + Glcbeta1->3acyl2Gro ⇌ Diglucosyl-diacylglycerol + UDP  (cytosol)
   Genes: cdf:CD630_00190 or tur:AT726_09390 or cdf:CD630_13440

4. Phosphatidylglycerol:Membrane-Derived-Oligosaccharide-D-Glucose Glycerophosphotransferase (rxn06850_c), EC 2.7.8.20
   Phosphatidylglycerol + Diglucosyl-diacylglycerol ⇌ Glycerophosphoglycoglycerolipid + 1,2-Diacyl-sn-glycerol  (cytosol)
   Genes: orn:DV701_17895

5. ATP:1,2-diacylglycerol 3-phosphotransferase (rxn06139_c), EC 2.7.1.107
   ATP + 1,2-Diacyl-sn-glycerol ⇌ ADP + H+ + 1,2-diacyl-sn-glycerol 3-phosphate  (cytosol)
   Genes: pdc:CDIF630_02283 or cdf:CD630_24390 or apr:Apre_0330

6. D-Glyceraldehyde:Nad+ Oxidoreductase (rxn32139_c), EC 1.2.1.3
   D-Glyceraldehyde + H2O + NAD → Glycerate + NADH + 2 H+  (cytosol)
   Genes: cdf:CD630_22060

7. Monoacylglycerol Acylhydrolase (rxn15667_c), EC 3.1.1.23, 3.1.1.79
   Glyceride + H2O ⇌ Carboxylic acid + H+ + Glycerol  (cytosol)
   Genes: pob:LPB03_09055

8. ATP:glycerol 3-phosphotransferase (rxn00615_c), EC 2.7.1.30
   ATP + Glycerol ⇌ ADP + H+ + Glycerol-3-phosphate  (cytosol)
   Genes: cdf:CD630_07410 or cdc:CD196_1250

Genes: sals:SLNWT_5536, mpz:Marpi_0366, tnr:Thena_0183, cdf:CD630_00190, tur:AT726_09390, cdf:CD630_13440, cdf:CD630_22060, pob:LPB03_09055, pdc:CDIF630_02283, cdf:CD630_24390, apr:Apre_0330, cdf:CD630_07410, cdc:CD196_1250, orn:DV701_17895